Murein Recycling in Clostridium cocleatum DSM 1551
Subsystem of EMBL GEMs Clostridium cocleatum DSM 1551, a genome-scale metabolic model of Clostridium cocleatum DSM 1551. It holds 10 reactions and 9 genes.
The model file names no subsystems; reactions are grouped by the subsystem or pathway that their identifiers have in BiGG, VMH, KEGG or MetaCyc, so a group may be only a fragment of its pathway.

1. D-alanine-D-alanine dipeptidase, EC 3.4.13.22
   D-Alanyl-D-alanine + H2O → 2 D-Alanine  (cytosol)
   Genes: WP_092352313.1

2. Murein D,D-endopeptidase (murein4px4p) (periplasm)
   H2O + Two disacharide linked murein units, tetrapeptide corsslinked tetrapeptide (A2pm->D-ala) (middle of chain) → Two linked disacharide tetrapeptide murein units (uncrosslinked, middle of chain)  (periplasm)

3. Murein lytic transglycosylase (murein4p4p) (periplasm)
   Two linked disacharide tetrapeptide murein units (uncrosslinked, middle of chain) → 2 N-Acetyl-D-glucosamine(anhydrous)N-Acetylmuramyl-tetrapeptide  (periplasm)

4. N-Acetyl-D-glucosamine(anhydrous)N-Acetylmuramyl-tetrapeptide amidase (periplasm)
   N-Acetyl-D-glucosamine(anhydrous)N-Acetylmuramyl-tetrapeptide + H2O → L-alanine-D-glutamate-meso-2,6-diaminoheptanedioate-D-alanine + N-Acetyl-D-glucosamine(anhydrous)N-Acetylmuramic acid  (periplasm)
   Genes: BMW96_RS09525 [WP_092354978_1] or BMW96_RS14530 [WP_092355629_1]

5. N-Acetyl-D-glucosamine(anhydrous)N-Acetylmuramyl-tetrapeptide L,D-carboxypeptidase (periplasmic)
   N-Acetyl-D-glucosamine(anhydrous)N-Acetylmuramyl-tetrapeptide + H2O → D-Alanine + N-Acetyl-D-glucosamine(anhydrous)N-Acetylmuramyl-tripeptide  (periplasm)

6. N-Acetyl-D-glucosamine(anhydrous)N-Acetylmuramyl-tripeptide amidase (periplasm)
   N-Acetyl-D-glucosamine(anhydrous)N-Acetylmuramyl-tripeptide + H2O → L-alanine-D-glutamate-meso-2,6-diaminoheptanedioate + N-Acetyl-D-glucosamine(anhydrous)N-Acetylmuramic acid  (periplasm)
   Genes: BMW96_RS09525 [WP_092354978_1] or BMW96_RS14530 [WP_092355629_1]

7. Tripeptide (LalaDgluMdap) transport via ABC system (periplasm)
   ATP [cytosol] + H2O [cytosol] + L-alanine-D-glutamate-meso-2,6-diaminoheptanedioate [periplasm] → L-alanine-D-glutamate-meso-2,6-diaminoheptanedioate [cytosol] + ADP [cytosol] + H+ [cytosol] + Phosphate [cytosol]
   Genes: BMW96_RS11360 [WP_092355979_1] and BMW96_RS11365 [WP_092355983_1] and BMW96_RS11370 [WP_092355987_1] and BMW96_RS11375 [WP_092355990_1] and BMW96_RS11380 [WP_092355993_1]

8. L-alanyl-gamma-D-glutamyl-meso-diaminopimelate hydrolase
   L-alanine-D-glutamate-meso-2,6-diaminoheptanedioate + H2O → Meso-2,6-Diaminoheptanedioate + L-alanine-D-glutamate  (cytosol)

9. L-alanyl-gamma-glutamate epimerase, EC 5.1.1.20
   L-alanine-D-glutamate ⇌ L-alanine-L-glutamate  (cytosol)

10. L-alanyl-gamma-L-glutamate peptidase, EC 3.4.13.18
   L-alanine-L-glutamate + H2O → L-Alanine + L-Glutamate  (cytosol)
   Genes: pepD [WP_092356997_1]

Genes: BMW96_RS11360, BMW96_RS11365, BMW96_RS11370, BMW96_RS11375, BMW96_RS11380, BMW96_RS09525, BMW96_RS14530, WP_092352313.1, pepD